Carbohydrate Metabolism in an organism or community that the file does not name
Subsystem of SRR9275428.asm1 (Gibbons-Lab/2021_microbiome_course_data), a genome-scale metabolic model of an organism or community that the file does not name. It holds 3 reactions and 1 gene.
The model file names no subsystems; reactions are grouped by the subsystem or pathway that their identifiers have in BiGG, VMH, KEGG or MetaCyc, so a group may be only a fragment of its pathway.

reaction | equation | compartment | EC | gene rule | PMID
Alpha-D-Glucose 1-epimerase | D-Glucose ⇌ Beta-D-Glucose | cytosol | - | - | -
ATP D-glucose 6-phosphotransferase | ATP + Beta-D-Glucose → ADP + Beta D glucose 6 phosphate + H+ | cytosol | - | k141_49_42 | -
Hexokinase (D-glucose:ATP) | ATP + D-Glucose → ADP + D-Glucose 6-phosphate + H+ | cytosol | - | k141_49_42 | -